A KEGG organism pathway
Organism: Enterobacter hormaechei subsp. xiangfangensis (Prokaryotes > Bacteria > Enterobacteria > Enterobacter)
Projected from a reference pathway through KEGG orthologs, so not all of it need apply to this organism.

## Reactions
UDP-N-acetyl-alpha-D-glucosamine => UDP-N-acetyl-3-(1-carboxyvinyl)-D-glucosamine. Phosphoenolpyruvate + UDP-N-acetyl-alpha-D-glucosamine <=> UDP-N-acetyl-3-(1-carboxyvinyl)-D-glucosamine + Orthophosphate (R00660, EC 2.5.1.7). Catalysed by UDP-N-acetylglucosamine 1-carboxyvinyltransferase: BFV63_19490.
UDP-N-acetyl-3-(1-carboxyvinyl)-D-glucosamine => UDP-N-acetylmuramate. UDP-N-acetylmuramate + NAD+ <=> UDP-N-acetyl-3-(1-carboxyvinyl)-D-glucosamine + NADH + H+ (R03191, EC 1.3.1.98). Catalysed by UDP-N-acetylmuramate dehydrogenase: BFV63_21090.
UDP-N-acetylmuramate => UDP-N-acetylmuramoyl-L-alanine. ATP + UDP-N-acetylmuramate + L-Alanine <=> ADP + Orthophosphate + UDP-N-acetylmuramoyl-L-alanine (R03193, EC 6.3.2.8). Catalysed by UDP-N-acetylmuramate--alanine ligase: BFV63_03645.
UDP-N-acetylmuramoyl-L-alanine => UDP-N-acetylmuramoyl-L-alanyl-D-glutamate. ATP + UDP-N-acetylmuramoyl-L-alanine + D-Glutamate <=> ADP + Orthophosphate + UDP-N-acetylmuramoyl-L-alanyl-D-glutamate (R02783, EC 6.3.2.9). Catalysed by UDP-N-acetylmuramoylalanine--D-glutamate ligase: murD (BFV63_03630).
UDP-N-acetylmuramoyl-L-alanyl-gamma-D-glutamyl-L-lysine + D-Alanyl-D-alanine => UDPMurNAc(oyl-L-Ala-D-gamma-Glu-L-Lys-D-Ala-D-Ala). ATP + UDP-N-acetylmuramoyl-L-alanyl-gamma-D-glutamyl-L-lysine + D-Alanyl-D-alanine <=> ADP + Orthophosphate + UDPMurNAc(oyl-L-Ala-D-gamma-Glu-L-Lys-D-Ala-D-Ala) (R04573, EC 6.3.2.10). Catalysed by UDP-N-acetylmuramoyl-tripeptide--D-alanyl-D-alanine ligase: BFV63_03620.
UDPMurNAc(oyl-L-Ala-D-gamma-Glu-L-Lys-D-Ala-D-Ala) + di-trans,poly-cis-Undecaprenyl phosphate => MurAc(oyl-L-Ala-D-gamma-Glu-L-Lys-D-Ala-D-Ala)-diphospho-undecaprenol. UDPMurNAc(oyl-L-Ala-D-gamma-Glu-L-Lys-D-Ala-D-Ala) + di-trans,poly-cis-Undecaprenyl phosphate <=> UMP + MurAc(oyl-L-Ala-D-gamma-Glu-L-Lys-D-Ala-D-Ala)-diphospho-undecaprenol (R05629, EC 2.7.8.13). Catalysed by phospho-N-acetylmuramoyl-pentapeptide-transferase: BFV63_03625.
MurAc(oyl-L-Ala-D-gamma-Glu-L-Lys-D-Ala-D-Ala)-diphospho-undecaprenol => Undecaprenyl-diphospho-N-acetylmuramoyl-(N-acetylglucosamine)-L-alanyl-gamma-D-glutamyl-L-lysyl-D-alanyl-D-alanine. MurAc(oyl-L-Ala-D-gamma-Glu-L-Lys-D-Ala-D-Ala)-diphospho-undecaprenol + UDP-N-acetyl-alpha-D-glucosamine <=> Undecaprenyl-diphospho-N-acetylmuramoyl-(N-acetylglucosamine)-L-alanyl-gamma-D-glutamyl-L-lysyl-D-alanyl-D-alanine + UDP (R05662, EC 2.4.1.227). Catalysed by UDP-N-acetylglucosamine--N-acetylmuramyl-(pentapeptide) pyrophosphoryl-undecaprenol N-acetylglucosamine transferase: BFV63_03640.
UDP-N-acetylmuramoyl-L-alanyl-D-glutamate => UDP-N-acetylmuramoyl-L-alanyl-gamma-D-glutamyl-meso-2,6-diaminopimelate. ATP + UDP-N-acetylmuramoyl-L-alanyl-D-glutamate + meso-2,6-Diaminoheptanedioate <=> ADP + Orthophosphate + UDP-N-acetylmuramoyl-L-alanyl-gamma-D-glutamyl-meso-2,6-diaminopimelate (R02788, EC 6.3.2.13). Catalysed by UDP-N-acetylmuramoyl-L-alanyl-D-glutamate--2,6-diaminopimelate ligase: BFV63_03615.
UDP-N-acetylmuramoyl-L-alanyl-gamma-D-glutamyl-meso-2,6-diaminopimelate + D-Alanyl-D-alanine => UDP-N-acetylmuramoyl-L-alanyl-D-glutamyl-6-carboxy-L-lysyl-D-alanyl-D-alanine. ATP + UDP-N-acetylmuramoyl-L-alanyl-gamma-D-glutamyl-meso-2,6-diaminopimelate + D-Alanyl-D-alanine <=> ADP + Orthophosphate + UDP-N-acetylmuramoyl-L-alanyl-D-glutamyl-6-carboxy-L-lysyl-D-alanyl-D-alanine (R04617, EC 6.3.2.10). Catalysed by UDP-N-acetylmuramoyl-tripeptide--D-alanyl-D-alanine ligase: BFV63_03620.
UDP-N-acetylmuramoyl-L-alanyl-D-glutamyl-6-carboxy-L-lysyl-D-alanyl-D-alanine + di-trans,poly-cis-Undecaprenyl phosphate => Undecaprenyl-diphospho-N-acetylmuramoyl-L-alanyl-D-glutamyl-meso-2,6-diaminopimeloyl-D-alanyl-D-alanine. UDP-N-acetylmuramoyl-L-alanyl-D-glutamyl-6-carboxy-L-lysyl-D-alanyl-D-alanine + di-trans,poly-cis-Undecaprenyl phosphate <=> UMP + Undecaprenyl-diphospho-N-acetylmuramoyl-L-alanyl-D-glutamyl-meso-2,6-diaminopimeloyl-D-alanyl-D-alanine (R05630, EC 2.7.8.13). Catalysed by phospho-N-acetylmuramoyl-pentapeptide-transferase: BFV63_03625.
Undecaprenyl-diphospho-N-acetylmuramoyl-L-alanyl-D-glutamyl-meso-2,6-diaminopimeloyl-D-alanyl-D-alanine => Undecaprenyl-diphospho-N-acetylmuramoyl-(N-acetylglucosamine)-L-alanyl-D-glutamyl-meso-2,6-diaminopimeloyl-D-alanyl-D-alanine. Undecaprenyl-diphospho-N-acetylmuramoyl-L-alanyl-D-glutamyl-meso-2,6-diaminopimeloyl-D-alanyl-D-alanine + UDP-N-acetyl-alpha-D-glucosamine <=> Undecaprenyl-diphospho-N-acetylmuramoyl-(N-acetylglucosamine)-L-alanyl-D-glutamyl-meso-2,6-diaminopimeloyl-D-alanyl-D-alanine + UDP (R05032, EC 2.4.1.227). Catalysed by UDP-N-acetylglucosamine--N-acetylmuramyl-(pentapeptide) pyrophosphoryl-undecaprenol N-acetylglucosamine transferase: BFV63_03640.
UDP-N-acetyl-3-(1-carboxyvinyl)-D-glucosamine => UDP-N-acetylmuramate. UDP-N-acetylmuramate + NADP+ <=> UDP-N-acetyl-3-(1-carboxyvinyl)-D-glucosamine + NADPH + H+ (R03192, EC 1.3.1.98). Catalysed by UDP-N-acetylmuramate dehydrogenase: BFV63_21090.
D-Alanine <=> D-Alanyl-D-alanine. ATP + 2 D-Alanine <=> ADP + Orthophosphate + D-Alanyl-D-alanine (R01150, EC 6.3.2.4). Catalysed by D-alanine-D-alanine ligase: ddl (BFV63_03650), BFV63_04650.
trans,trans-Farnesyl diphosphate => di-trans,poly-cis-Undecaprenyl diphosphate. trans,trans-Farnesyl diphosphate + 8 Isopentenyl diphosphate <=> di-trans,poly-cis-Undecaprenyl diphosphate + 8 Diphosphate (R06447, EC 2.5.1.31). Catalysed by undecaprenyl diphosphate synthase: BFV63_04055.
di-trans,poly-cis-Undecaprenyl diphosphate => di-trans,poly-cis-Undecaprenyl phosphate. di-trans,poly-cis-Undecaprenyl diphosphate + H2O <=> di-trans,poly-cis-Undecaprenyl phosphate + Orthophosphate (R05627, EC 3.6.1.27). Catalysed by undecaprenyl-diphosphatase: BFV63_18865; undecaprenyl-diphosphatase: BFV63_07030.

## Other genes on the map
BFV63_19580: monofunctional biosynthetic peptidoglycan transglycosylase [K03814; EC 2.4.99.28]
BFV63_20435: carboxypeptidase/penicillin-binding protein 1A [K05366; EC 2.4.99.28, 3.4.16.4]
BFV63_03940: penicillin-binding protein 1B [K05365; EC 2.4.99.28, 3.4.16.4]
BFV63_16030: penicillin-binding protein 1C [K05367; EC 2.4.99.28]
BFV63_03635: cell division protein FtsW [K03588; EC 2.4.99.28]
BFV63_06075: rod shape-determining protein RodA [K05837; EC 2.4.99.28]
BFV63_06080: penicillin-binding protein 2 [K05515; EC 3.4.16.4]
BFV63_03610: peptidoglycan glycosyltransferase FtsI [K03587; EC 3.4.16.4]
BFV63_13110: peptidoglycan synthase [K03587; EC 3.4.16.4]
BFV63_06065: serine-type D-Ala-D-Ala carboxypeptidase [K07258; EC 3.4.16.4]
BFV63_07020: serine-type D-Ala-D-Ala carboxypeptidase [K07258; EC 3.4.16.4]
BFV63_14125: serine-type D-Ala-D-Ala carboxypeptidase [K07258; EC 3.4.16.4]
BFV63_19445: serine-type D-Ala-D-Ala carboxypeptidase [K07259; EC 3.4.16.4, 3.4.21.-]

Name of this pathway: Peptidoglycan biosynthesis - Enterobacter hormaechei subsp. xiangfangensis
KEGG pathway exf00550
Class: Metabolism > Glycan biosynthesis and metabolism
